iWV1213 (ModelSEED/ModelSEEDDatabase): Valine, leucine and isoleucine metabolism (Branched-chain amino acids)
Organism: an organism or community that the file does not name
53 reactions and 60 genes.

1. r398, EC 2.6.1.42
   2-oxoglutarate + L-isoleucine ⇌ L-glutamate + 2-keto-3-methyl-valerate  (cytoplasm)
   Genes: MC46339 or MC155541 or MC108222

2. r400, EC 2.6.1.42
   2-oxoglutarate + L-valine ⇌ L-glutamate + (R)-3-methyl-2-oxobutanoate  (cytoplasm)
   Genes: MC46339 or MC155541 or MC108222

3. r402, EC 2.6.1.42
   2-oxoglutarate + L-leucine ⇌ L-glutamate + (2S)-2-isopropyl-3-oxosuccinate  (cytoplasm)
   Genes: MC46339 or MC155541 or MC108222

4. r415, EC 2.3.3.13
   acetyl-CoA + (R)-3-methyl-2-oxobutanoate → CoA + 2-isopropylmalate  (cytoplasm)
   Genes: MC136026

5. r416, EC 4.2.1.33
   3-isopropylmalate ⇌ 2-isopropylmalate  (cytoplasm)
   Genes: MC33992

6. r417, EC 4.2.1.33
   2-isopropylmaleate ⇌ 2-isopropylmalate  (cytoplasm)
   Genes: MC33992

7. r418, EC 1.1.1.85
   NAD(+) + 2-isopropylmalate → NADH + CO2 + (2S)-2-isopropyl-3-oxosuccinate  (cytoplasm)
   Genes: MC156180

8. r399, EC 2.6.1.42
   2-oxoglutarate + L-isoleucine ⇌ L-glutamate + 2-keto-3-methyl-valerate  (mitochondrion)
   Genes: MC156209

9. r401, EC 2.6.1.42
   2-oxoglutarate + L-valine ⇌ L-glutamate + (R)-3-methyl-2-oxobutanoate  (mitochondrion)
   Genes: MC156209

10. r403, EC 2.6.1.42
   2-oxoglutarate + L-leucine ⇌ L-glutamate + (2S)-2-isopropyl-3-oxosuccinate  (mitochondrion)
   Genes: MC156209

11. r421, EC 1.2.4.4, 1.8.1.4, 2.3.1.168
   NAD(+) + CoA + (2S)-2-isopropyl-3-oxosuccinate → NADH + CO2 + 3-isovaleryl-CoA  (mitochondrion)
   Genes: MC139791 and MC148011 and MC151182 and MC183401 and MC105619 and MC152792

12. r408, EC 2.6.1.66
   L-alanine + (R)-3-methyl-2-oxobutanoate ⇌ pyruvate + L-valine  (mitochondrion)
   Genes: MC111540

13. r404, EC 2.2.1.6
   pyruvate + 2-oxobutanoate → CO2 + acetohydroxybutyrate  (mitochondrion)
   Genes: MC39830 or MC163124

14. r410, EC 1.1.1.86
   NADPH + acetohydroxybutyrate → NADP(+) + (R)-2,3-dihydroxy-3-methylbutanoate  (mitochondrion)
   Genes: MC163125 or MC139381

15. r413, EC 4.2.1.9
   (R)-2,3-dihydroxy-3-methylbutanoate → 2-keto-3-methyl-valerate  (mitochondrion)
   Genes: MC29874 or MC111361

16. r420, EC 1.2.4.4, 1.8.1.4, 2.3.1.168
   NAD(+) + CoA + 2-keto-3-methyl-valerate → NADH + CO2 + 2-methylbutanoyl-CoA  (mitochondrion)
   Genes: MC139791 and MC148011 and MC151182 and MC183401 and MC105619 and MC152792

17. r422, EC 1.3.99.10
   FAD + 2-methylbutanoyl-CoA → FADH2 + 3-methylbut-2-enoyl-CoA  (mitochondrion)
   Genes: MC157584 or MC152456 or MC140695

18. r425, EC 6.4.1.4
   ATP + HCO3 + 3-methylbut-2-enoyl-CoA → phosphate + ADP + trans-3-methylglutaconyl-CoA  (mitochondrion)
   Genes: MC171024

19. r426, EC 4.2.1.18
   H2O + trans-3-methylglutaconyl-CoA ⇌ (S)-3-hydroxy-3-methylglutaryl-CoA  (mitochondrion)
   Genes: MC104805

20. r406, EC 2.2.1.6
   2 pyruvate → CO2 + 2-acetolactate  (mitochondrion)
   Genes: MC39830 or MC163124

21. r409, EC 1.1.1.86
   NADPH + 2-acetolactate → NADP(+) + (R)-3-hydroxy-3-methyl-2-oxobutanoate  (mitochondrion)
   Genes: MC163125 or MC139381

22. r411, EC 4.2.1.9
   (R)-3-hydroxy-3-methyl-2-oxobutanoate → (R)-3-methyl-2-oxobutanoate  (mitochondrion)
   Genes: MC29874 or MC111361

23. r419, EC 1.2.4.4, 1.8.1.4, 2.3.1.168
   NAD(+) + CoA + (R)-3-methyl-2-oxobutanoate → NADH + CO2 + isobutyryl-CoA  (mitochondrion)
   Genes: MC139791 and MC148011 and MC151182 and MC183401 and MC105619 and MC152792

24. r405, EC 2.2.1.6
   pyruvate + 2-oxobutanoate → CO2 + acetohydroxybutyrate  (cytoplasm)
   Genes: MC153518

25. r407, EC 2.2.1.6
   2 pyruvate → CO2 + 2-acetolactate  (cytoplasm)
   Genes: MC153518

26. r412, EC 4.2.1.9
   (R)-3-hydroxy-3-methyl-2-oxobutanoate → (R)-3-methyl-2-oxobutanoate  (cytoplasm)
   Genes: MC29874

27. r414, EC 4.2.1.9
   (R)-2,3-dihydroxy-3-methylbutanoate → 2-keto-3-methyl-valerate  (cytoplasm)
   Genes: MC29874

28. r423, EC 1.3.99.10
   FAD [mitochondrion] + 2-methylbutanoyl-CoA [cytoplasm] → FADH2 [mitochondrion] + 3-methylbut-2-enoyl-CoA [cytoplasm]
   Genes: MC157584 or MC166192 or MC152456 or MC140695

29. r424, EC 6.4.1.4
   ATP + HCO3 + 3-methylbut-2-enoyl-CoA → ADP + phosphate + trans-3-methylglutaconyl-CoA  (cytoplasm)
   Genes: MC41289 or MC143641 or MC149889 or MC171024

30. r427, EC 4.1.3.4
   CoA + (S)-3-hydroxy-3-methylglutaryl-CoA → acetyl-CoA + acetoacetate  (cytoplasm)
   Genes: MC155276

31. r428, EC 1.3.99.3
   FAD [mitochondrion] + isobutyryl-CoA [cytoplasm] → FADH2 [mitochondrion] + Methacrylyl CoA [cytoplasm]
   Genes: MC186020 or MC134536 or MC153506 or MC82930

32. r429, EC 4.2.1.17
   H2O + Methacrylyl CoA → (S)-3-hydroxy-isobutyryl-CoA  (cytoplasm)
   Genes: MC156794

33. r430, EC 4.2.1.17
   H2O + Methacrylyl CoA → (S)-3-hydroxy-isobutyryl-CoA  (mitochondrion)
   Genes: MC104805 or MC43302

34. r431, EC 3.1.2.4
   H2O + (S)-3-hydroxy-isobutyryl-CoA → CoA + (S)-3-hydroxy-isobutyrate  (mitochondrion)
   Genes: MC108869

35. r433, EC 1.1.1.31
   NAD(+) + (S)-3-hydroxy-isobutyrate ⇌ NADH + Methylmalonate semialdehyde  (mitochondrion)
   Genes: MC191058

36. r434, EC 1.2.1.27
   NAD(+) + CoA + Methylmalonate semialdehyde → NADH + CO2 + propionyl-CoA  (mitochondrion)
   Genes: MC157166

37. r445, EC 6.4.1.3
   ATP + propionyl-CoA + HCO3 → phosphate + ADP + (S)-methylmalonyl-CoA  (mitochondrion)
   Genes: MC86305 or MC152200

38. r432, EC 3.1.2.4
   H2O + (S)-3-hydroxy-isobutyryl-CoA → CoA + (S)-3-hydroxy-isobutyrate  (periplasm)
   Genes: MC151919

39. r435, EC 1.2.1.27
   NAD(+) + CoA + Methylmalonate semialdehyde → NADH + CO2 + propionyl-CoA  (cytoplasm)
   Genes: MC157166

40. r436, EC 1.3.99.3
   FAD [mitochondrion] + 2-methylbutanoyl-CoA [cytoplasm] → FADH2 [mitochondrion] + trans2-methyl-but-2-enoyl coA [cytoplasm]
   Genes: MC186020 or MC134536 or MC153506 or MC82930

41. r437, EC 4.2.1.17
   H2O + trans2-methyl-but-2-enoyl coA → 2-methyl-2-hydroxybutyryl-CoA  (cytoplasm)
   Genes: MC156794

42. r438, EC 4.2.1.17
   H2O + trans2-methyl-but-2-enoyl coA → 2-methyl-2-hydroxybutyryl-CoA  (mitochondrion)
   Genes: MC104805 or MC43302

43. r439, EC 1.1.1.35
   NAD(+) + 2-methyl-2-hydroxybutyryl-CoA ⇌ NADH + 2-methylacetoacetyl-CoA  (mitochondrion)
   Genes: MC154797 or MC160416

44. r442, EC 2.3.1.16
   CoA + 2-methylacetoacetyl-CoA → acetyl-CoA + propionyl-CoA  (mitochondrion)
   Genes: MC145653 or MC155960 or MC178093

45. r440, EC 1.1.1.178
   NAD(+) + 2-methyl-2-hydroxybutyryl-CoA ⇌ NADH + 2-methylacetoacetyl-CoA  (periplasm)
   Genes: MC160416

46. r441, EC 2.3.1.16
   CoA + 2-methylacetoacetyl-CoA → acetyl-CoA + propionyl-CoA  (peroxisome)
   Genes: MC191214 or MC143484 or MC43679 or MC159009

47. r444, EC 6.4.1.3
   ATP + propionyl-CoA + HCO3 → ADP + phosphate + (S)-methylmalonyl-CoA  (peroxisome)
   Genes: MC113656

48. r443, EC 2.3.1.16
   CoA + 2-methylacetoacetyl-CoA → acetyl-CoA + propionyl-CoA  (cytoplasm)
   Genes: MC145653 or MC168275

49. r446, EC 6.1.1.5
   ATP + transfer RNA + L-isoleucine → AMP + diphosphate + L-isoleucyl-tRNA(Ile)  (cytoplasm)
   Genes: MC188886

50. r447, EC 6.1.1.5
   ATP + transfer RNA + L-isoleucine → diphosphate + AMP + L-isoleucyl-tRNA(Ile)  (mitochondrion)
   Genes: MC154049

51. r448, EC 6.1.1.9
   ATP + transfer RNA + L-valine → AMP + diphosphate + L-valyl-tRNA(Val)  (cytoplasm)
   Genes: MC167506 or MC149410

52. r449, EC 6.1.1.4
   ATP + transfer RNA + L-leucine → AMP + diphosphate + L-leucyl-tRNA(Leu)  (cytoplasm)
   Genes: MC153122 or MC114500

53. r450, EC 6.1.1.4
   ATP + transfer RNA + L-leucine → diphosphate + AMP + L-leucyl-tRNA(Leu)  (mitochondrion)
   Genes: MC153122